# Biosynthesis of unsaturated fatty acids - Bdellovibrio sp. ZAP7
KEGG pathway bdz01040
Organism: Bdellovibrio sp. ZAP7 (Prokaryotes > Bacteria > Bdellovibrionota > Bdellovibrio)
Projected from a reference pathway through KEGG orthologs, so not all of it need apply to this organism.
Class: Metabolism > Lipid metabolism

## Reactions
Palmitoyl-CoA => Hexadecanoic acid. Palmitoyl-CoA + H2O <=> CoA + Hexadecanoic acid (R01274, EC 3.1.2.2, 3.1.2.-). Catalysed by acyl-CoA thioesterase I: DOM22_01665.
Stearoyl-CoA => Oleoyl-CoA. Stearoyl-CoA + 2 Ferrocytochrome b5 + Oxygen + 2 H+ <=> Oleoyl-CoA + 2 Ferricytochrome b5 + 2 H2O (R02222, EC 1.14.19.1). Catalysed by stearoyl-CoA desaturase (Delta-9 desaturase): DOM22_03760.
Palmitoyl-CoA => Palmitoleoyl-CoA. Palmitoyl-CoA + 2 Ferrocytochrome b5 + Oxygen + 2 H+ <=> Palmitoleoyl-CoA + 2 Ferricytochrome b5 + 2 H2O (R12173, EC 1.14.19.1). Catalysed by stearoyl-CoA desaturase (Delta-9 desaturase): DOM22_03760.
